Cholesterol metabolism in Homo sapiens
Subsystem of DU_145_Zielinski_2017_core (PhysiCelldFBA/dfba_sbml_models), a genome-scale metabolic model of Homo sapiens. It holds 15 reactions and 14 genes.
The model file names no subsystems; reactions are grouped by the subsystem or pathway that their identifiers have in BiGG, VMH, KEGG or MetaCyc, so a group may be only a fragment of its pathway.

1. C-4 sterol methyl oxidase (4,4-dimethylzymosterol) (C4STMO1r)
   4,4-dimethylzymosterol + 3 H+ + 3 NADPH + 3 O2 => 4-Methylzymosterol intermediate 1 + 4 H2O + 3 NADP+  (endoplasmic reticulum)
   Genes: MSMO1

2. C-3 sterol dehydrogenase (4-methylzymosterol) (C3STDH1Pr)
   4-Methylzymosterol intermediate 1 + NADP+ => 4-Methylzymosterol intermediate 2 + CO2 + H+ + NADPH  (endoplasmic reticulum)
   Genes: NSDHL

3. C-4 methyl sterol oxidase (C4STMO2Pr)
   4-Methylzymosterol intermediate 2 + NADP+ + O2 => CO2 + H+ + NADPH + zymosterol intermediate 2  (endoplasmic reticulum)
   Genes: NSDHL

4. C-3 sterol keto reductase (zymosterol) (C3STKR2r)
   H+ + NADPH + zymosterol intermediate 2 => NADP+ + zymosterol  (endoplasmic reticulum)
   Genes: HSD17B4

5. 3-beta-hydroxysteroid-delta(8),delta(7)-isomerase (EBP1r), EC 5.3.3.5
   zymosterol => Cholesta-7,24-dien-3beta-ol  (endoplasmic reticulum)
   Genes: EBP

6. 24-dehydrocholesterol reductase [Precursor] (DHCR242r)
   Cholesta-7,24-dien-3beta-ol + FADH2 + H+ => FAD + 5alpha-Cholest-7-en-3beta-ol  (endoplasmic reticulum)
   Genes: DHCR24

7. Lathosterol oxidase (LSTO2r), EC 1.14.21.6
   H+ + 5alpha-Cholest-7-en-3beta-ol + NADPH + O2 => 7-Dehydrocholesterol + 2 H2O + NADP+  (endoplasmic reticulum)
   Genes: SC5D

8. 7-dehydrocholesterol reductase (DHCR72r), EC 1.3.1.21
   7-Dehydrocholesterol + H+ + NADPH => Cholesterol + NADP+  (endoplasmic reticulum)
   Genes: DHCR7

9. sterol O-acyltransferase (acyl-Coenzyme A: cholesterol acyltransferase) 1 (SOAT11r)
   R group 1 Coenzyme A homo sapiens + Cholesterol => CoA + cholesterol ester  (endoplasmic reticulum)
   Genes: SOAT1

10. dimethylallyltranstransferase (DMATTx), EC 2.5.1.1
   Dimethylallyl diphosphate + Isopentenyl diphosphate => Geranyl diphosphate + Diphosphate  (peroxisome)
   Genes: FDPS

11. geranyltranstransferase (GRTTx), EC 2.5.1.10
   Geranyl diphosphate + Isopentenyl diphosphate => Farnesyl diphosphate + Diphosphate  (peroxisome)
   Genes: FDPS

12. hydroxymethylglutaryl-CoA lyase (HMGLm), EC 4.1.3.4
   Hydroxymethylglutaryl-CoA => Acetoacetate + Acetyl-CoA  (mitochondrion)
   Genes: HMGCL or HMGCLL1

13. cytochrome P450 lanosterol 14-alpha-demethylase (LNS14DMr)
   2 H+ + Lanosterol + 3 NADPH + 3 O2 => 4,4-dimethylcholesta-8,14,24-trienol + Formate + 4 H2O + 3 NADP+  (endoplasmic reticulum)
   Genes: CYP51A1

14. Squalene synthase (SQLSr), EC 2.5.1.21
   2 Farnesyl diphosphate + H+ + NADPH => NADP+ + 2 Diphosphate + Squalene  (endoplasmic reticulum)
   Genes: FDFT1

15. Squalene epoxidase, endoplasmic reticular (NADP) (SQLEr), EC 1.14.13.132, 1.14.14.17, 1.14.99.7
   H+ + NADPH + O2 + Squalene => (S)-Squalene-2,3-epoxide + H2O + NADP+  (endoplasmic reticulum)
   Genes: SQLE